One subsystem of SRR9275386.asm1 (Gibbons-Lab/2021_microbiome_course_data), a genome-scale metabolic model of an organism or community that the file does not name: 28 reactions and 33 genes.
The model file names no subsystems; reactions are grouped by the subsystem or pathway that their identifiers have in BiGG, VMH, KEGG or MetaCyc, so a group may be only a fragment of its pathway.

1. Adenylosuccinate synthase, EC 6.3.4.4
   L-Aspartate + GTP + IMP -> N6-(1,2-Dicarboxyethyl)-AMP + GDP + 2 H+ + Phosphate  (cytosol)
   Genes: k141_59_6
   Rhea 15753, 15754; KEGG R01135; MetaNetX MNXR95495

2. Adenylsuccinate lyase, EC 4.3.2.2
   N6-(1,2-Dicarboxyethyl)-AMP <-> AMP + Fumarate  (cytosol)
   Genes: k141_202_68
   Rhea 16853, 16854; KEGG R01083; MetaNetX MNXR95493

3. Adenylosuccinate lyase, EC 4.3.2.2
   (S)-2-[5-Amino-1-(5-phospho-D-ribosyl)imidazole-4-carboxamido]succinate <-> 5-Amino-1-(5-Phospho-D-ribosyl)imidazole-4-carboxamide + Fumarate  (cytosol)
   Genes: k141_202_68
   Rhea 23920, 23921; KEGG R04559; MetaNetX MNXR108966

4. Phosphoribosylaminoimidazolecarboxamide formyltransferase, EC 2.1.2.3
   10-Formyltetrahydrofolate + 5-Amino-1-(5-Phospho-D-ribosyl)imidazole-4-carboxamide <-> 5-Formamido-1-(5-phospho-D-ribosyl)imidazole-4-carboxamide + 5,6,7,8-Tetrahydrofolate  (cytosol)
   Genes: k141_178_27 or k141_202_1
   Rhea 22192, 22193; KEGG R04560; MetaNetX MNXR95639

5. IMP cyclohydrolase, EC 2.1.2.3, 3.5.4.10
   H2O + IMP <-> 5-Formamido-1-(5-phospho-D-ribosyl)imidazole-4-carboxamide  (cytosol)
   Genes: k141_178_27 or k141_202_1
   Rhea 18445, 18446; KEGG R01127; MetaNetX MNXR100783

6. Phosphoribosylglycinamide formyltransferase, EC 2.1.2.2
   10-Formyltetrahydrofolate + N1-(5-Phospho-D-ribosyl)glycinamide <-> N2-Formyl-N1-(5-phospho-D-ribosyl)glycinamide + H+ + 5,6,7,8-Tetrahydrofolate  (cytosol)
   Genes: k141_169_126 or k141_169_78 or k141_206_69 or k141_250_75
   Rhea 15053, 15054; KEGG R04325; MetaNetX MNXR99623

7. Phosphoribosylformylglycinamidine synthase, EC 6.3.5.3
   ATP + N2-Formyl-N1-(5-phospho-D-ribosyl)glycinamide + L-Glutamine + H2O -> ADP + 2-(Formamido)-N1-(5-phospho-D-ribosyl)acetamidine + L-Glutamate + 2 H+ + Phosphate  (cytosol)
   Genes: k141_74_29
   Rhea 17129, 17130; MetaNetX MNXR138721

8. Phosphoribosylaminoimidazole synthase, EC 6.3.3.1
   ATP + 2-(Formamido)-N1-(5-phospho-D-ribosyl)acetamidine -> ADP + 5-amino-1-(5-phospho-D-ribosyl)imidazole + H+ + Phosphate  (cytosol)
   Genes: k141_169_126
   Rhea 23032, 23033; MetaNetX MNXR138720

9. Phosphoribosylaminoimidazole carboxylase, EC 6.3.4.18
   5-amino-1-(5-phospho-D-ribosyl)imidazole + ATP + Bicarbonate -> 5-phosphoribosyl-5-carboxyaminoimidazole + ADP + H+ + Phosphate  (cytosol)
   Genes: k141_206_69 or k141_88_26
   Rhea 19317, 19318; MetaNetX MNXR95644

10. Phosphoribosylaminoimidazole carboxylase (mutase rxn), EC 5.4.99.18
   5-amino-1-(5-phospho-D-ribosyl)imidazole-4-carboxylate <-> 5-phosphoribosyl-5-carboxyaminoimidazole  (cytosol)
   Genes: k141_88_26
   Rhea 13193, 13194; KEGG R07405; MetaNetX MNXR95645

11. Fumarate dependent DHORD, EC 1.3.98.1
   (S)-Dihydroorotate + Fumarate -> Orotate + Succinate  (cytosol)
   Genes: k141_145_84 or k141_250_57
   Rhea 30059, 30060; KEGG R01867; MetaNetX MNXR97425

12. Orotate phosphoribosyltransferase, EC 2.4.2.10
   Orotidine 5'-phosphate + Diphosphate <-> Orotate + 5-Phospho-alpha-D-ribose 1-diphosphate  (cytosol)
   Genes: k141_39_33
   Rhea 10380, 10381; KEGG R01870; MetaNetX MNXR102231

13. Glutamine phosphoribosyldiphosphate amidotransferase, EC 2.4.2.14
   L-Glutamine + H2O + 5-Phospho-alpha-D-ribose 1-diphosphate -> L-Glutamate + Diphosphate + 5-Phospho-beta-D-ribosylamine  (cytosol)
   Genes: k141_28_82 or k141_43_13
   Rhea 14905, 14906; KEGG R01072; MetaNetX MNXR100287

14. Phosphoribosylglycinamide synthase, EC 6.3.4.13
   ATP + Glycine + 5-Phospho-beta-D-ribosylamine <-> ADP + N1-(5-Phospho-D-ribosyl)glycinamide + H+ + Phosphate  (cytosol)
   Genes: k141_169_126
   KEGG R04144; MetaNetX MNXR103139

15. GAR transformylase-T, EC 2.1.2.-
   ATP + Formate + N1-(5-Phospho-D-ribosyl)glycinamide -> ADP + N2-Formyl-N1-(5-phospho-D-ribosyl)glycinamide + H+ + Phosphate  (cytosol)
   Genes: k141_169_78 or k141_206_69
   Rhea 24829, 24830; KEGG R06974; MetaNetX MNXR100042

16. Aspartate carbamoyltransferase, EC 2.1.3.2
   L-Aspartate + Carbamoyl phosphate -> N-Carbamoyl-L-aspartate + H+ + Phosphate  (cytosol)
   Genes: k141_145_53 or k141_43_15 or (k141_104_30 and k141_145_53)
   Rhea 20013, 20014; KEGG R01397; MetaNetX MNXR96080

17. Dihydroorotase, EC 3.5.2.3
   (S)-Dihydroorotate + H2O <-> N-Carbamoyl-L-aspartate + H+  (cytosol)
   Genes: k141_104_30 or k141_211_12 or k141_43_15
   Rhea 24296, 24297; KEGG R01993; MetaNetX MNXR97428

18. CTP synthase (glutamine), EC 6.3.4.2
   ATP + L-Glutamine + H2O + UTP -> ADP + CTP + L-Glutamate + 2 H+ + Phosphate  (cytosol)
   Genes: k141_145_39
   Rhea 26426, 26427; KEGG R00573; MetaNetX MNXR96945

19. Dihydoorotic acid dehydrogenase (quinone8)
   (S)-Dihydroorotate + Ubiquinone-8 -> Orotate + Ubiquinol-8  (cytosol)
   Genes: k141_145_83 or (k141_145_83 and k141_145_84)
   Rhea 28687, 28688; MetaNetX MNXR97418

20. Dihydroorotic acid (menaquinone-8)
   (S)-Dihydroorotate + Menaquinone 8 -> Menaquinol 8 + Orotate  (cytosol)
   Genes: k141_145_83 and k141_145_84
   Rhea 29199, 29200; MetaNetX MNXR97421

21. Dihydoorotic acid dehydrogenase  irreversible, EC 1.3.99.11
   (S)-Dihydroorotate + O2 -> Hydrogen peroxide + Orotate  (cytosol)
   Genes: k141_145_83 and k141_145_84
   Rhea 15441, 15442; MetaNetX MNXR97426

22. IMP dehydrogenase, EC 1.1.1.205
   H2O + IMP + NAD+ -> H+ + NADH + Xanthosine 5'-phosphate  (cytosol)
   Genes: k141_182_18 or k141_187_78
   Rhea 11708, 11709; KEGG R01130; MetaNetX MNXR100830

23. GMP synthase, EC 6.3.5.2
   ATP + Ammonium + Xanthosine 5'-phosphate -> AMP + GMP + 2 H+ + Diphosphate  (cytosol)
   Genes: k141_86_16 or k141_86_17
   Rhea 18301, 18302; KEGG R01230; MetaNetX MNXR100383

24. Guanylate kinase  GMPdATP, EC 2.7.4.8
   DATP + GMP <-> DADP + GDP  (cytosol)
   Genes: k141_202_49
   MetaNetX MNXR100145

25. GMP synthase, EC 6.3.5.2
   ATP + L-Glutamine + H2O + Xanthosine 5'-phosphate -> AMP + L-Glutamate + GMP + 2 H+ + Diphosphate  (cytosol)
   Genes: k141_206_228 or k141_86_16 or k141_86_17
   Rhea 11680, 11681; KEGG R01231; MetaNetX MNXR100384

26. Orotidine-5'-phosphate decarboxylase, EC 4.1.1.23
   H+ + Orotidine 5'-phosphate -> CO2 + UMP  (cytosol)
   Genes: k141_74_12
   Rhea 11596, 11597; KEGG R00965; MetaNetX MNXR102190

27. Phosphoribosylaminoimidazolesuccinocarboxamide synthase, EC 6.3.2.6
   5-amino-1-(5-phospho-D-ribosyl)imidazole-4-carboxylate + L-Aspartate + ATP -> (S)-2-[5-Amino-1-(5-phospho-D-ribosyl)imidazole-4-carboxamido]succinate + ADP + H+ + Phosphate  (cytosol)
   Genes: k141_121_35
   Rhea 22628, 22629; KEGG R04591; MetaNetX MNXR108987

28. YUMP synthetase
   Alpha-D-Ribose 5-phosphate + Uracil <-> H2O + Pseudouridine 5 phosphate  (cytosol)
   Genes: k141_105_76 or k141_121_32 or (k141_116_5 and k141_202_67)
   MetaNetX MNXR103310

Genes: k141_202_68, k141_59_6, k141_178_27, k141_202_1, k141_206_69, k141_88_26, k141_145_53, k141_43_15, k141_104_30, k141_145_39, k141_145_83, k141_145_84, k141_250_57, k141_211_12, k141_169_126, k141_169_78, k141_250_75, k141_202_49, k141_28_82, k141_43_13, k141_86_16, k141_86_17, k141_206_228, k141_182_18, k141_187_78, k141_74_12, k141_39_33, k141_121_35, k141_74_29, k141_105_76, k141_121_32, k141_116_5, k141_202_67

Subsystem: Purine and Pyrimidine Biosynthesis